Pathway: Pentose and glucuronate interconversions - Lactococcus lactis subsp. lactis KLDS 4.0325
KEGG pathway lld00040
Organism: Lactococcus lactis subsp. lactis KLDS 4.0325 (Prokaryotes > Bacteria > Bacilli > Lactococcus)
The steps and any description are KEGG's general ones. This genome's genes are matched to them by orthology.
Class: Metabolism > Carbohydrate metabolism

Glucuronate degradation, glucuronate => pyruvate + glyceraldehyde-3P (module M00061, complete in this genome)
(1) D-Glucuronate <=> D-Fructuronate (R01482, EC 5.3.1.12). Catalysed by glucuronate isomerase: P620_09165.
(2) D-Fructuronate <=> D-Mannonate. D-Mannonate + NAD+ <=> D-Fructuronate + NADH + H+ (R02454, EC 1.1.1.57). Catalysed by fructuronate reductase: P620_09190.
(3) D-Mannonate <=> 2-Dehydro-3-deoxy-D-gluconate. D-Mannonate <=> 2-Dehydro-3-deoxy-D-gluconate + H2O (R05606, EC 4.2.1.8). Catalysed by mannonate dehydratase: uxuA (P620_09180).
(4) 2-Dehydro-3-deoxy-D-gluconate <=> 2-Dehydro-3-deoxy-6-phospho-D-gluconate. ATP + 2-Dehydro-3-deoxy-D-gluconate <=> ADP + 2-Dehydro-3-deoxy-6-phospho-D-gluconate (R01541, EC 2.7.1.45). Catalysed by 2-dehydro-3-deoxygluconokinase: P620_09160.
(5) 2-Dehydro-3-deoxy-6-phospho-D-gluconate <=> Pyruvate + D-Glyceraldehyde 3-phosphate. 2-Dehydro-3-deoxy-6-phospho-D-gluconate <=> D-Glyceraldehyde 3-phosphate + Pyruvate (R05605, EC 4.1.2.14). Catalysed by 2-dehydro-3-deoxyphosphogluconate aldolase / (4S)-4-hydroxy-2-oxoglutarate aldolase: P620_09155.

Further reactions
* UDP-glucose <=> UDP-glucuronate. UDP-glucose + H2O + 2 NAD+ <=> UDP-glucuronate + 2 NADH + 2 H+ (R00286, EC 1.1.1.22). Catalysed by UDPglucose 6-dehydrogenase: P620_06670, P620_14690.
* D-Xylulose <=> D-Xylulose 5-phosphate. ATP + D-Xylulose <=> ADP + D-Xylulose 5-phosphate (R01639, EC 2.7.1.17). Catalysed by xylulokinase: xylB (P620_08255).
* D-Glucose 1-phosphate => UDP-glucose. UTP + D-Glucose 1-phosphate <=> Diphosphate + UDP-glucose (R00289, EC 2.7.7.9). Catalysed by UTP--glucose-1-phosphate uridylyltransferase: galU (P620_07665).
* D-Galacturonate <=> D-Tagaturonate (R01983, EC 5.3.1.12). Catalysed by glucuronate isomerase: P620_09165.
* D-Xylose <=> D-Xylulose (R01432, EC 5.3.1.5). Catalysed by xylose isomerase: xylA (P620_08260).
* D-Ribulose 5-phosphate <=> D-Xylulose 5-phosphate (R01529, EC 5.1.3.1). Catalysed by ribulose-phosphate 3-epimerase: P620_11230.
* D-Ribitol 5-phosphate <=> D-Ribulose 5-phosphate. D-Ribitol 5-phosphate + NADP+ <=> D-Ribulose 5-phosphate + NADPH + H+ (R01525, EC 1.1.1.405). Catalysed by ribitol-5-phosphate 2-dehydrogenase (NADP+): P620_01405.
* D-Ribitol 5-phosphate <=> CDP-ribitol. CTP + D-Ribitol 5-phosphate <=> Diphosphate + CDP-ribitol (R02921, EC 2.7.7.40). Catalysed by D-ribitol-5-phosphate cytidylyltransferase: P620_01400.

Modules complete in this genome
* Glucuronate degradation, glucuronate => pyruvate + glyceraldehyde-3P (M00061)
